Organism: Saccharomyces cerevisiae S288C
Source: YMDB

Reactions of these enzymes among the pathway's metabolites:
1. PA(14:0/14:1(11Z)) + Hydrogen Ion + Cytidine triphosphate => Pyrophosphate + CDP-DG(14:0/14:1(11Z)); enzyme: Phosphatidate cytidylyltransferase (CDS1), Phosphatidate cytidylyltransferase, mitochondrial (TAM41)
2. CDP-DG(14:0/14:1(11Z)) + Glycerol 3-phosphate => PGP(16:0/16:0) + Hydrogen Ion + Cytidine monophosphate; enzyme: CDP-diacylglycerol--glycerol-3-phosphate 3-phosphatidyltransferase (PGS1)
3. PGP(16:0/16:0) + water => phosphate + PG(16:0/16:0); enzyme: Phosphatidylglycerophosphatase GEP4, mitochondrial (GEP4)
4. PG(16:0/16:0) + CDP-DG(18:0/24:1(11Z)) => Cytidine monophosphate + Hydrogen Ion + CL(14:0/14:1(11Z)/18:0/24:1(11Z)); enzyme: Cardiolipin synthase (CRD1)
5. CL(14:0/14:1(11Z)/18:0/24:1(11Z)) => 1-MLCL(0:0/16:0/16:0/16:0); enzyme: Cld1p (N1P9W4)
6. 2-MLCL(16:0/16:0/16:0/0:0) => CL(14:0/14:1(11Z)/18:0/24:1(11Z)); enzyme: Taz1p (N1NWI7)

Proteins:
Probable 1-acyl-sn-glycerol-3-phosphate acyltransferase (SLC1, YDL052C, P33333); Glycerol-3-phosphate O-acyltransferase 1 (GPT1, YBL011W, P32784); Glycerol-3-phosphate O-acyltransferase 2 (GPT2, YKR067W, P36148); Lysophospholipid acyltransferase (ALE1, YOR175C, Q08548); CDP-diacylglycerol--glycerol-3-phosphate 3-phosphatidyltransferase (PGS1, YCL004W, P25578); Phosphatidate cytidylyltransferase (CDS1, YBR029C, P38221); Cardiolipin synthase (CRD1, YDL142C, Q07560); Lipase 5 (TGL5, YOR081C, Q12043); Lipase 4 (TGL4, YKR089C, P36165); Phosphatidylglycerophosphatase GEP4, mitochondrial (GEP4, YHR100C, P38812); Taz1p (N1NWI7); Cld1p (N1P9W4); Mitochondrial distribution and morphology protein 35 (MDM35, YKL053C-A, O60200); Mitochondrial distribution and morphology protein 10 (MDM10, YAL010C, P18409); Maintenance of mitochondrial morphology protein 1 (MMM1, YLL006W, P41800); Mitochondrial distribution and morphology protein 34 (MDM34, YGL219C, P53083); Phosphatidate cytidylyltransferase, mitochondrial (TAM41, YGR046W, P53230); Protein UPS1, mitochondrial (UPS1, YLR193C, Q05776); Lysophosphatidic acid:oleoyl-CoA acyltransferase 1 (LOA1, YPR139C, Q06508); Mitochondrial distribution and morphology protein 12 (MDM12, YOL009C, Q92328)

Metabolites:
Coenzyme A; Glycerol 3-phosphate; Pyrophosphate; LPA(16:0/0:0); Cytidine triphosphate; Palmityl-CoA; Dihydroxyacetone phosphate; Cytidine monophosphate; NADPH; NADP; hexadec-2-enoyl-CoA; palmitoyl-CoA; hydron; water; phosphate; PA(16:0/16:1(9Z)); CL(14:0/14:1(11Z)/18:0/24:1(11Z)); 1-MLCL(0:0/16:0/16:0/16:0); 2-MLCL(16:0/16:0/16:0/0:0); CDP-DG(14:0/14:1(11Z)); CDP-DG(18:0/24:1(11Z)); PA(14:0/14:1(11Z)); PGP(16:0/16:0); PG(16:0/16:0); Glycerone phosphate

Pathway: Cardiolipin Biosynthesis CL(14:0/14:1(11Z)/18:0/24:1(11Z)) (PW008406)